AGORA2 Staphylococcus aureus subsp aureus IS 189: Glycerophospholipid metabolism (part 1 of 2)
Organism: Staphylococcus aureus subsp aureus IS 189
161 reactions and 23 genes.

1. 14-methyl-hexa-decanoyl-ACP[acyl-carrier-protein] transferase, EC 2.3.1.180
   14-methyl-hexa-decanoyl-ACP + CoA <-> acyl carrier protein + fa12coa,Anteiso-C17:0 CoA Anteisoheptadecanoyl-CoA  (cytosol)
   Genes: IS189_1345
   MetaNetX MNXR53361

2. 2-methylbutanoyl-CoA[acyl-carrier-protein] transferase, EC 2.3.1.180
   2-methylbutanoyl-CoA(4-) + acyl carrier protein <-> 2-methylbutanoyl-ACP,2-methylbutyryl-ACP + CoA  (cytosol)
   Genes: IS189_1345
   MetaNetX MNXR53357

3. 12-methyl-tetra-decanoyl-ACP[acyl-carrier-protein] transferase, EC 2.3.1.180
   12-methyl-tetra-decanoyl-ACP + CoA <-> acyl carrier protein + fa4coa,Anteiso-C15:0 CoA Anteisopentadecanoyl-CoA  (cytosol)
   Genes: IS189_1345
   MetaNetX MNXR53360

4. 2-methylpropionyl-CoA[acyl-carrier-protein] transferase, EC 2.3.1.180
   acyl carrier protein + isobutyryl-CoA(4-) <-> 2-methylpropionyl-ACP,isobutyryl-ACP + CoA  (cytosol)
   Genes: IS189_1345
   MetaNetX MNXR53359

5. 14-methyl-pentadecanoyl-ACP[acyl-carrier-protein] transferase, EC 2.3.1.180
   14-methyl-pentadecanoyl-ACP + CoA <-> acyl carrier protein + fa6coa,Iso-C16:0 CoA Isohexadecanoyl-CoA  (cytosol)
   Genes: IS189_1345
   MetaNetX MNXR53365

6. 15-methyl-hexa-decanoyl-ACP[acyl-carrier-protein] transferase, EC 2.3.1.180
   15-methyl-hexa-decanoyl-ACP + CoA <-> acyl carrier protein + fa11coa, Iso-C17:0 CoA Isoheptadecanoyl-CoA  (cytosol)
   Genes: IS189_1345
   MetaNetX MNXR53363

7. 13-methyl-tetra-decanoyl-ACP[acyl-carrier-protein] transferase, EC 2.3.1.180
   13-methyl-tetra-decanoyl-ACP + CoA <-> acyl carrier protein + fa3coa,Iso-C15:0 CoA Isopentadecanoyl-CoA  (cytosol)
   Genes: IS189_1345
   MetaNetX MNXR53362

8. 12-methyl-tridecanoyl-ACP[acyl-carrier-protein] transferase, EC 2.3.1.180
   12-methyl-tridecanoyl-ACP + CoA <-> acyl carrier protein + fa1coa,Iso-C14:0 CoA Isotetradecanoyl-CoA  (cytosol)
   Genes: IS189_1345
   MetaNetX MNXR53364

9. 3-methylbutanoyl-CoA[acyl-carrier-protein] transferase, EC 2.3.1.180
   acyl carrier protein + Isovaleryl-CoA <-> 3-methylbutanoyl-ACP,isovaleryl-ACP + CoA  (cytosol)
   Genes: IS189_1345
   MetaNetX MNXR53358

10. hexadecanoyl-ACP[acyl-carrier-protein] transferase, EC 2.3.1.180
   CoA + Palmitoyl-ACP (n-C16:0ACP) <-> acyl carrier protein + Palmitoyl-CoA (n-C16:0CoA)  (cytosol)
   Genes: IS189_1345
   MetaNetX MNXR78083

11. stearyl-ACP[acyl-carrier-protein] transferase, EC 2.3.1.180
   CoA + Octadecanoyl-ACP (n-C18:0ACP) <-> acyl carrier protein + Stearoyl-CoA (n-C18:0CoA)  (cytosol)
   Genes: IS189_1345
   MetaNetX MNXR53368

12. tetradecanoyl-ACP[acyl-carrier-protein] transferase, EC 2.3.1.180
   CoA + Myristoyl-ACP (n-C14:0ACP) <-> acyl carrier protein + Tetradecanoyl-CoA (n-C14:0CoA)  (cytosol)
   Genes: IS189_1345
   MetaNetX MNXR53366

13. myristoyl-1-acylglycerol-3-phosphate O-acyltransferase, EC 2.3.1.51
   1-tetradecanoyl-sn-glycerol 3-phosphate + Tetradecanoyl-CoA (n-C14:0CoA) -> CoA + 1,2-ditetradecanoyl-sn-glycerol 3-phosphate  (cytosol)
   Genes: IS189_1760
   MetaNetX MNXR94333

14. CDP-diacylglycerol synthetase (n-C14:0), EC 2.7.7.41
   CTP + H+ + 1,2-ditetradecanoyl-sn-glycerol 3-phosphate -> CDP-1,2-ditetradecanoylglycerol + Diphosphate  (cytosol)
   Genes: IS189_1309
   MetaNetX MNXR82152

15. Phosphatidylglycerol synthase (n-C14:0), EC 2.7.8.5
   CDP-1,2-ditetradecanoylglycerol + Glycerol 3-phosphate -> CMP + H+ + Phosphatidylglycerophosphate (ditetradecanoyl, n-C14:0)  (cytosol)
   Genes: IS189_1287
   MetaNetX MNXR69693

16. stearoyl-1-acylglycerol-3-phosphate O-acyltransferase, EC 2.3.1.51
   1-octadecanoyl-sn-glycerol 3-phosphate + Stearoyl-CoA (n-C18:0CoA) -> CoA + 1,2-dioctadecanoyl-sn-glycerol 3-phosphate  (cytosol)
   Genes: IS189_1760
   MetaNetX MNXR94334

17. CDP-diacylglycerol synthetase (n-C18:0), EC 2.7.7.41
   CTP + H+ + 1,2-dioctadecanoyl-sn-glycerol 3-phosphate -> CDP-1,2-dioctadecanoylglycerol + Diphosphate  (cytosol)
   Genes: IS189_1309
   MetaNetX MNXR82154

18. Phosphatidylglycerol synthase (n-C18:0), EC 2.7.8.5
   CDP-1,2-dioctadecanoylglycerol + Glycerol 3-phosphate -> CMP + H+ + Phosphatidylglycerophosphate (dioctadecanoyl, n-C18:0)  (cytosol)
   Genes: IS189_1287
   MetaNetX MNXR69698

19. phosphatidylglycerol phosphate phosphatase (n-C18:0), EC 3.1.3.27
   H2O + Phosphatidylglycerophosphate (dioctadecanoyl, n-C18:0) -> Phosphatidylglycerol (dioctadecanoyl, n-C18:0) + phosphate  (cytosol)
   MetaNetX MNXR69686

20. stearoyl-cardiolipin synthase, EC 2.7.8.-
   2 Phosphatidylglycerol (dioctadecanoyl, n-C18:0) <-> cardiolipin (tetraoctadecanoyl, n-C18:0) + Glycerol  (cytosol)
   Genes: IS189_2556 or IS189_1959
   MetaNetX MNXR80555

21. myristoyl-cardiolipin synthase, EC 2.7.8.-
   2 Phosphatidylglycerol (ditetradecanoyl, n-C14:0) <-> cardiolipin (tetratetradecanoyl, n-C14:0) + Glycerol  (cytosol)
   Genes: IS189_1959 or IS189_2556
   MetaNetX MNXR94338

22. palmitoyl-cardiolipin synthase, EC 2.7.8.-
   2 Phosphatidylglycerol (dihexadecanoyl, n-C16:0) <-> cardiolipin (tetrahexadecanoyl, n-C16:0) + Glycerol  (cytosol)
   Genes: IS189_2556 or IS189_1959
   MetaNetX MNXR80553

23. anteisopentadecanoyl-cardiolipin synthase, EC 2.7.8.-
   2 Phosphatidylglycerol (12-methyl-tetradecanoyl, anteiso-C15) <-> cardiolipin (12-methyl-tetradecanoyl, anteiso-C15) + Glycerol  (cytosol)
   Genes: IS189_2556 or IS189_1959
   MetaNetX MNXR80560

24. anteisoheptadecanoyl-cardiolipin synthase, EC 2.7.8.-
   2 Phosphatidylglycerol (14-methyl-hexadecanoyl, anteiso-C17) <-> cardiolipin (14-methyl-hexadecanoyl, anteiso-C17) + Glycerol  (cytosol)
   Genes: IS189_2556 or IS189_1959
   MetaNetX MNXR80557

25. isotetradecanoyl-cardiolipin synthase, EC 2.7.8.-
   2 Phosphatidylglycerol (12-methyltridecanoyl, iso-C14) <-> cardiolipin (12-methyl-tridecanoyl, iso-C14) + Glycerol  (cytosol)
   Genes: IS189_1959 or IS189_2556
   MetaNetX MNXR80558

26. isopentadecanoyl-cardiolipin synthase, EC 2.7.8.-
   2 Phosphatidylglycerol (13-methyltetradecanoyl, iso-C15) <-> cardiolipin (13-methyl-tetradecanoyl, iso-C15) + Glycerol  (cytosol)
   Genes: IS189_1959 or IS189_2556
   MetaNetX MNXR80559

27. isohexadecanoyl-cardiolipin synthase, EC 2.7.8.-
   2 Phosphatidylglycerol (14-methylpentadecanoyl, iso-C16) <-> cardiolipin (14-methyl-pentadecanoyl, iso-C16) + Glycerol  (cytosol)
   Genes: IS189_1959 or IS189_2556
   MetaNetX MNXR80561

28. isoheptadecanoyl-cardiolipin synthase, EC 2.7.8.-
   2 Phosphatidylglycerol (15-methyl-hexadecanoyl, iso-C17) <-> cardiolipin (15-methyl-hexadecanoyl, iso-C17) + Glycerol  (cytosol)
   Genes: IS189_2556 or IS189_1959
   MetaNetX MNXR80556

29. Glycerol Kinase, EC 2.7.1.30
   ATP + Glycerol -> ADP + Glycerol 3-phosphate + H+  (cytosol)
   Genes: IS189_1269
   Rhea 21647; KEGG R00847; MetaNetX MNXR100348

30. glycerol-3-phosphate acyltransferase (C12:0), EC 2.3.1.15
   Dodecanoyl-ACP (n-C12:0ACP) + Glycerol 3-phosphate -> 1-acyl-sn-glycerol 3-phosphate(2-) + acyl carrier protein  (cytosol)
   Genes: IS189_2522 and IS189_1346
   MetaNetX MNXR55513

31. 1-tetradecanoyl-sn-glycerol 3-phosphate O-acyltransferase (n-C12:0), EC 2.3.1.51
   1-acyl-sn-glycerol 3-phosphate(2-) + Dodecanoyl-ACP (n-C12:0ACP) -> acyl carrier protein + 1,2-didodecanoyl-sn-glycerol 3-phosphate  (cytosol)
   Genes: IS189_1760
   MetaNetX MNXR68311

32. CDP-diacylglycerol synthetase (n-C12:0), EC 2.7.7.41
   CTP + H+ + 1,2-didodecanoyl-sn-glycerol 3-phosphate -> CDP-1,2-didodecanoylglycerol + Diphosphate  (cytosol)
   Genes: IS189_1309
   MetaNetX MNXR68647

33. Phosphatidylglycerol synthase (n-C12:0), EC 2.7.8.5
   CDP-1,2-didodecanoylglycerol + Glycerol 3-phosphate -> CMP + H+ + Phosphatidylglycerophosphate (didodecanoyl, n-C12:0)  (cytosol)
   Genes: IS189_1287
   MetaNetX MNXR69692

34. Lysophospholipase L1 (2-acylglycerophosphotidate, n-C12:0), EC 3.1.1.5
   1-acyl-sn-glycerol 3-phosphate(2-) + H2O -> laurate + Glycerol 3-phosphate + H+  (cytosol)
   Genes: IS189_1267 or IS189_1802
   MetaNetX MNXR3269

35. glycerol-3-phosphate acyltransferase (C14:0), EC 2.3.1.15
   Glycerol 3-phosphate + Myristoyl-ACP (n-C14:0ACP) -> 1-tetradecanoyl-sn-glycerol 3-phosphate + acyl carrier protein  (cytosol)
   Genes: IS189_2522 and IS189_1346
   MetaNetX MNXR69065

36. 1-tetradecanoyl-sn-glycerol 3-phosphate O-acyltransferase (n-C14:0), EC 2.3.1.51
   1-tetradecanoyl-sn-glycerol 3-phosphate + Myristoyl-ACP (n-C14:0ACP) -> acyl carrier protein + 1,2-ditetradecanoyl-sn-glycerol 3-phosphate  (cytosol)
   Genes: IS189_1760
   MetaNetX MNXR81582

37. Lysophospholipase L1 (2-acylglycerophosphotidate, n-C14:0), EC 3.1.1.5
   1-tetradecanoyl-sn-glycerol 3-phosphate + H2O -> Glycerol 3-phosphate + H+ + tetradecanoate (n-C14:0)  (cytosol)
   Genes: IS189_1802 or IS189_1267
   MetaNetX MNXR3270

38. glycerol-3-phosphate acyltransferase (C14:1), EC 2.3.1.15
   Glycerol 3-phosphate + cis-tetradec-7-enoyl-[acyl-carrier protein] (n-C14:1) -> 1-tetradec-7-enoyl-sn-glycerol 3-phosphate + acyl carrier protein  (cytosol)
   Genes: IS189_2522 and IS189_1346
   MetaNetX MNXR69066

39. 1-tetradec-7-enoyl-sn-glycerol 3-phosphate O-acyltransferase (n-C14:1), EC 2.3.1.51
   1-tetradec-7-enoyl-sn-glycerol 3-phosphate + cis-tetradec-7-enoyl-[acyl-carrier protein] (n-C14:1) -> acyl carrier protein + 1,2-ditetradec-7-enoyl-sn-glycerol 3-phosphate  (cytosol)
   Genes: IS189_1760
   MetaNetX MNXR68313

40. CDP-diacylglycerol synthetase (n-C14:1), EC 2.7.7.41
   CTP + H+ + 1,2-ditetradec-7-enoyl-sn-glycerol 3-phosphate -> CDP-1,2-ditetradec-7-enoylglycerol + Diphosphate  (cytosol)
   Genes: IS189_1309
   MetaNetX MNXR68649

41. Phosphatidylglycerol synthase (n-C14:1), EC 2.7.8.5
   CDP-1,2-ditetradec-7-enoylglycerol + Glycerol 3-phosphate -> CMP + H+ + Phosphatidylglycerophosphate (ditetradec-7-enoyl, n-C14:1)  (cytosol)
   Genes: IS189_1287
   MetaNetX MNXR69694

42. Lysophospholipase L1 (2-acylglycerophosphotidate, n-C14:1), EC 3.1.1.5
   1-tetradec-7-enoyl-sn-glycerol 3-phosphate + H2O -> Glycerol 3-phosphate + H+ + tetradecenoate (n-C14:1)  (cytosol)
   Genes: IS189_1802 or IS189_1267
   MetaNetX MNXR69333

43. glycerol-3-phosphate acyltransferase (C16:0), EC 2.3.1.15
   Glycerol 3-phosphate + Palmitoyl-ACP (n-C16:0ACP) -> 1-hexadecanoyl-sn-glycerol 3-phosphate + acyl carrier protein  (cytosol)
   Genes: IS189_2522 and IS189_1346
   MetaNetX MNXR69067

44. palmitoyl-1-acylglycerol-3-phosphate O-acyltransferase, EC 2.3.1.51
   1-hexadecanoyl-sn-glycerol 3-phosphate + Palmitoyl-CoA (n-C16:0CoA) -> CoA + 1,2-dihexadecanoyl-sn-glycerol 3-phosphate  (cytosol)
   Genes: IS189_1760
   MetaNetX MNXR94332

45. CDP-diacylglycerol synthetase (n-C16:0), EC 2.7.7.41
   CTP + H+ + 1,2-dihexadecanoyl-sn-glycerol 3-phosphate -> CDP-1,2-dihexadecanoylglycerol + Diphosphate  (cytosol)
   Genes: IS189_1309
   MetaNetX MNXR82153

46. Phosphatidylglycerol synthase (n-C16:0), EC 2.7.8.5
   CDP-1,2-dihexadecanoylglycerol + Glycerol 3-phosphate -> CMP + H+ + Phosphatidylglycerophosphate (dihexadecanoyl, n-C16:0)  (cytosol)
   Genes: IS189_1287
   MetaNetX MNXR69695

47. 1-hexadecanoyl-sn-glycerol 3-phosphate O-acyltransferase (n-C16:0), EC 2.3.1.51
   1-hexadecanoyl-sn-glycerol 3-phosphate + Palmitoyl-ACP (n-C16:0ACP) -> acyl carrier protein + 1,2-dihexadecanoyl-sn-glycerol 3-phosphate  (cytosol)
   Genes: IS189_1760
   MetaNetX MNXR81583

48. Lysophospholipase L1 (2-acylglycerophosphotidate, n-C16:0), EC 3.1.1.5
   1-hexadecanoyl-sn-glycerol 3-phosphate + H2O -> Glycerol 3-phosphate + H+ + Hexadecanoate (n-C16:0)  (cytosol)
   Genes: IS189_1267 or IS189_1802
   MetaNetX MNXR69334

49. glycerol-3-phosphate acyltransferase (C16:1), EC 2.3.1.15
   Glycerol 3-phosphate + cis-hexadec-9-enoyl-[acyl-carrier protein] (n-C16:1) -> 1-hexadec-9-enoyl-sn-glycerol 3-phosphate + acyl carrier protein  (cytosol)
   Genes: IS189_2522 and IS189_1346
   MetaNetX MNXR82925

50. 1-hexadec-7-enoyl-sn-glycerol 3-phosphate O-acyltransferase (n-C16:1), EC 2.3.1.51
   1-hexadec-9-enoyl-sn-glycerol 3-phosphate + cis-hexadec-9-enoyl-[acyl-carrier protein] (n-C16:1) -> acyl carrier protein + 1,2-dihexadec-9-enoyl-sn-glycerol 3-phosphate  (cytosol)
   Genes: IS189_1760
   MetaNetX MNXR81585

51. CDP-diacylglycerol synthetase (n-C16:1), EC 2.7.7.41
   CTP + H+ + 1,2-dihexadec-9-enoyl-sn-glycerol 3-phosphate -> CDP-1,2-dihexadec-9-enoylglycerol + Diphosphate  (cytosol)
   Genes: IS189_1309
   MetaNetX MNXR68652

52. Phosphatidylglycerol synthase (n-C16:1), EC 2.7.8.5
   CDP-1,2-dihexadec-9-enoylglycerol + Glycerol 3-phosphate -> CMP + H+ + Phosphatidylglycerophosphate (dihexadec-9-enoyl, n-C16:1)  (cytosol)
   Genes: IS189_1287
   MetaNetX MNXR69697

53. Lysophospholipase L1 (2-acylglycerophosphotidate, n-C16:1), EC 3.1.1.5
   1-hexadec-9-enoyl-sn-glycerol 3-phosphate + H2O -> Glycerol 3-phosphate + H+ + Hexadecenoate (n-C16:1)  (cytosol)
   Genes: IS189_1267 or IS189_1802
   MetaNetX MNXR80380

54. glycerol-3-phosphate acyltransferase (C18:0), EC 2.3.1.15
   Glycerol 3-phosphate + Octadecanoyl-ACP (n-C18:0ACP) -> 1-octadecanoyl-sn-glycerol 3-phosphate + acyl carrier protein  (cytosol)
   Genes: IS189_1346 and IS189_2522
   MetaNetX MNXR82926

55. 1-octadecanoyl-sn-glycerol 3-phosphate O-acyltransferase (n-C18:0), EC 2.3.1.51
   1-octadecanoyl-sn-glycerol 3-phosphate + Octadecanoyl-ACP (n-C18:0ACP) -> acyl carrier protein + 1,2-dioctadecanoyl-sn-glycerol 3-phosphate  (cytosol)
   Genes: IS189_1760
   MetaNetX MNXR81586

56. Phosphatidate phosphatase (n-C18:0), EC 3.1.3.4
   H2O + 1,2-dioctadecanoyl-sn-glycerol 3-phosphate -> 1,2-Diacyl-sn-glycerol (dioctadecanoyl, n-C18:0) + phosphate  (cytosol)
   MetaNetX MNXR94236

57. diacylglycerol kinase (n-C18:0), EC 2.7.1.107
   1,2-Diacyl-sn-glycerol (dioctadecanoyl, n-C18:0) + ATP -> ADP + H+ + 1,2-dioctadecanoyl-sn-glycerol 3-phosphate  (cytosol)
   Genes: IS189_1221
   MetaNetX MNXR94183

58. Lysophospholipase L1 (2-acylglycerophosphotidate, n-C18:0), EC 3.1.1.5
   1-octadecanoyl-sn-glycerol 3-phosphate + H2O -> Glycerol 3-phosphate + H+ + octadecanoate (n-C18:0)  (cytosol)
   Genes: IS189_1802 or IS189_1267
   MetaNetX MNXR69336

59. glycerol-3-phosphate acyltransferase (C18:1), EC 2.3.1.15
   Glycerol 3-phosphate + cis-octadec-11-enoyl-[acyl-carrier protein] (n-C18:1) -> 1-octadec-11-enoyl-sn-glycerol 3-phosphate + acyl carrier protein  (cytosol)
   Genes: IS189_1346 and IS189_2522
   MetaNetX MNXR82928

60. 1-octadec-7-enoyl-sn-glycerol 3-phosphate O-acyltransferase (n-C18:1), EC 2.3.1.51
   1-octadec-11-enoyl-sn-glycerol 3-phosphate + cis-octadec-11-enoyl-[acyl-carrier protein] (n-C18:1) -> acyl carrier protein + 1,2-dioctadec-11-enoyl-sn-glycerol 3-phosphate  (cytosol)
   Genes: IS189_1760
   MetaNetX MNXR81588

61. CDP-diacylglycerol synthetase (n-C18:1), EC 2.7.7.41
   CTP + H+ + 1,2-dioctadec-11-enoyl-sn-glycerol 3-phosphate -> CDP-1,2-dioctadec-11-enoylglycerol + Diphosphate  (cytosol)
   Genes: IS189_1309
   MetaNetX MNXR68654

62. Phosphatidylglycerol synthase (n-C18:1), EC 2.7.8.5
   CDP-1,2-dioctadec-11-enoylglycerol + Glycerol 3-phosphate -> CMP + H+ + Phosphatidylglycerophosphate (dioctadec-11-enoyl, n-C18:1)  (cytosol)
   Genes: IS189_1287
   MetaNetX MNXR69699

63. Lysophospholipase L1 (2-acylglycerophosphotidate, n-C18:1), EC 3.1.1.5
   1-octadec-11-enoyl-sn-glycerol 3-phosphate + H2O -> Glycerol 3-phosphate + H+ + octadecenoate (n-C18:1)  (cytosol)
   Genes: IS189_1267 or IS189_1802
   MetaNetX MNXR69337

64. anteisopentadecanoyl-glycerol-3-phosphate O-acyltransferase, EC 2.3.1.15
   fa4coa,Anteiso-C15:0 CoA Anteisopentadecanoyl-CoA + Glycerol 3-phosphate + H+ -> 1-anteisopentadecanoyl-sn-glycerol 3-phosphate (12-methyl-tetradecanoyl, anteiso-C15) + CoA  (cytosol)
   Genes: IS189_2522 and IS189_1346
   MetaNetX MNXR28666

65. anteisopentadecanoyl-1-acylglycerol-3-phosphate O-acyltransferase, EC 2.3.1.51
   1-anteisopentadecanoyl-sn-glycerol 3-phosphate (12-methyl-tetradecanoyl, anteiso-C15) + fa4coa,Anteiso-C15:0 CoA Anteisopentadecanoyl-CoA -> CoA + H+ + 1,2-dianteisopentadecanoyl-sn-glycerol 3-phosphate (12-methyl-tetradecanoyl, anteiso-C15)  (cytosol)
   Genes: IS189_1760
   MetaNetX MNXR28675

66. anteisopentadecanoyl-phosphatidate cytidylyltransferase, EC 2.7.7.41
   CTP + H+ + 1,2-dianteisopentadecanoyl-sn-glycerol 3-phosphate (12-methyl-tetradecanoyl, anteiso-C15) -> CDP-1,2-dianteisopentadecanoylglycerol (12-methyl-tetradecanoyl, anteiso-C15) + Diphosphate  (cytosol)
   Genes: IS189_1309
   MetaNetX MNXR80505

67. anteisopentadecanoyl-CDPdiacylglycerolsn-glycerol-3-phosphate 3-phosphatidyltransferase, EC 2.7.8.5
   CDP-1,2-dianteisopentadecanoylglycerol (12-methyl-tetradecanoyl, anteiso-C15) + Glycerol 3-phosphate -> CMP + H+ + Phosphatidylglycerophosphate (12-methyl-tetradecanoyl, anteiso-C15)  (cytosol)
   Genes: IS189_1287
   MetaNetX MNXR28720

68. anteisoheptadecanoyl-glycerol-3-phosphate O-acyltransferase, EC 2.3.1.15
   fa12coa,Anteiso-C17:0 CoA Anteisoheptadecanoyl-CoA + Glycerol 3-phosphate -> 1-anteisoheptadecanoyl-sn-glycerol 3-phosphate (14-methyl-hexadecanoyl, anteiso-C17) + CoA  (cytosol)
   Genes: IS189_2522 and IS189_1346
   MetaNetX MNXR28663

69. anteisoheptadecanoyl-1-acylglycerol-3-phosphate O-acyltransferase, EC 2.3.1.51
   1-anteisoheptadecanoyl-sn-glycerol 3-phosphate (14-methyl-hexadecanoyl, anteiso-C17) + fa12coa,Anteiso-C17:0 CoA Anteisoheptadecanoyl-CoA -> CoA + 1,2-dianteisoheptadecanoyl-sn-glycerol 3-phosphate (14-methyl-hexadecanoyl, anteiso-C17)  (cytosol)
   Genes: IS189_1760
   MetaNetX MNXR28671

70. anteisoheptadecanoyl-phosphatidate cytidylyltransferase, EC 2.7.7.41
   CTP + H+ + 1,2-dianteisoheptadecanoyl-sn-glycerol 3-phosphate (14-methyl-hexadecanoyl, anteiso-C17) -> CDP-1,2-dianteisoheptadecanoylglycerol (14-methyl-hexadecanoyl, anteiso-C17) + Diphosphate  (cytosol)
   Genes: IS189_1309
   MetaNetX MNXR80502

71. anteisoheptadecanoyl-CDPdiacylglycerolsn-glycerol-3-phosphate 3-phosphatidyltransferase, EC 2.7.8.5
   CDP-1,2-dianteisoheptadecanoylglycerol (14-methyl-hexadecanoyl, anteiso-C17) + Glycerol 3-phosphate -> CMP + H+ + Phosphatidylglycerophosphate (14-methyl-hexadecanoyl, anteiso-C17)  (cytosol)
   Genes: IS189_1287
   MetaNetX MNXR28717

72. anteisoheptadecanoyl-Phosphatidylglycerophosphate phosphohydrolase, EC 3.1.3.27
   H2O + Phosphatidylglycerophosphate (14-methyl-hexadecanoyl, anteiso-C17) -> Phosphatidylglycerol (14-methyl-hexadecanoyl, anteiso-C17) + phosphate  (cytosol)
   MetaNetX MNXR28723

73. anteisoheptadecanoyl-CDPdiacylglycerol-serine O-phosphatidyltransferase, EC 2.7.8.8
   CDP-1,2-dianteisoheptadecanoylglycerol (14-methyl-hexadecanoyl, anteiso-C17) + L-serine -> CMP + H+ + Phosphatidylserine (14-methyl-hexadecanoyl, anteiso-C17)  (cytosol)
   MetaNetX MNXR28684

74. anteisoheptadecanoyl-phosphatidylserine decarboxylase, EC 4.1.1.65
   H+ + Phosphatidylserine (14-methyl-hexadecanoyl, anteiso-C17) -> CO2 + Phosphatidylethanolamine (14-methyl-hexadecanoyl, anteiso-C17)  (cytosol)
   MetaNetX MNXR28690

75. anteisoheptadecanoyl-phosphatidic acid phosphatase, EC 3.1.3.4
   H2O + 1,2-dianteisoheptadecanoyl-sn-glycerol 3-phosphate (14-methyl-hexadecanoyl, anteiso-C17) -> 1,2-Dianteisoheptadecanoyl-sn-glycerol + phosphate  (cytosol)
   MetaNetX MNXR28696

76. anteisoheptadecanoyl-UDP-glucosyltransferase (monoglucosyl)
   1,2-Dianteisoheptadecanoyl-sn-glycerol + UDPglucose <-> H+ + Monoglucosyl-1,2 dianteisoheptadecanoylglycerol + UDP  (cytosol)
   Genes: IS189_1709
   MetaNetX MNXR80529

77. anteisoheptadecanoyl-UDP-glucosyltransferase (diglucosyl)
   Monoglucosyl-1,2 dianteisoheptadecanoylglycerol + UDPglucose <-> Diglucosyl-1,2 dianteisoheptadecanoylglycerol + H+ + UDP  (cytosol)
   Genes: IS189_1709
   MetaNetX MNXR80520

78. anteisoheptadecanoyl-Diacylglycerol kinase, EC 2.7.1.107
   1,2-Dianteisoheptadecanoyl-sn-glycerol + ATP -> ADP + H+ + 1,2-dianteisoheptadecanoyl-sn-glycerol 3-phosphate (14-methyl-hexadecanoyl, anteiso-C17)  (cytosol)
   Genes: IS189_1221
   MetaNetX MNXR28711

79. isotetradecanoyl-glycerol-3-phosphate O-acyltransferase, EC 2.3.1.15
   Glycerol 3-phosphate + H+ + fa1coa,Iso-C14:0 CoA Isotetradecanoyl-CoA -> 1-isotetradecanoyl-sn-glycerol 3-phosphate (12-methyl-tridecanoyl, iso-C14) + CoA  (cytosol)
   Genes: IS189_1346 and IS189_2522
   MetaNetX MNXR28664

80. isotetradecanoyl-1-acylglycerol-3-phosphate O-acyltransferase, EC 2.3.1.51
   1-isotetradecanoyl-sn-glycerol 3-phosphate (12-methyl-tridecanoyl, iso-C14) + fa1coa,Iso-C14:0 CoA Isotetradecanoyl-CoA -> CoA + H+ + 1,2-diisotetradecanoyl-sn-glycerol 3-phosphate (12-methyl-tridecanoyl, iso-C14)  (cytosol)
   Genes: IS189_1760
   MetaNetX MNXR28673

81. isotetradecanoyl-phosphatidate cytidylyltransferase, EC 2.7.7.41
   CTP + H+ + 1,2-diisotetradecanoyl-sn-glycerol 3-phosphate (12-methyl-tridecanoyl, iso-C14) -> CDP-1,2-diisotetradecanoylglycerol (12-methyl-tridecanoyl, iso-C14) + Diphosphate  (cytosol)
   Genes: IS189_1309
   MetaNetX MNXR80503